One subsystem of AGORA 1.03 Clostridium difficile NAP07, a genome-scale metabolic model of Clostridium difficile NAP07: 95 reactions and 9 genes.

1. 3-oxoacyl-[acyl-carrier-protein] synthase (n-C10:0), EC 2.3.1.86
   H+ + Malonyl-[acyl-carrier protein] + Octanoyl-ACP (n-C8:0ACP) => 3-Oxodecanoyl-[acyl-carrier protein] + acyl carrier protein + CO2  (cytosol)
   Genes: 525258.3.peg.3197 and 525258.3.peg.3202

2. 3-oxoacyl-[acyl-carrier-protein] reductase (n-C10:0), EC 1.1.1.100, 2.3.1.-, 2.3.1.85
   3-Oxodecanoyl-[acyl-carrier protein] + H+ + NADPH <=> (R)-3-Hydroxydecanoyl-[acyl-carrier protein] + NADP+  (cytosol)
   Genes: 525258.3.peg.1464 or 525258.3.peg.3199 or 525258.3.peg.3375

3. 3-hydroxyacyl-[acyl-carrier-protein] dehydratase (n-C10:0), EC 2.3.1.-, 2.3.1.85, 2.3.1.86
   (R)-3-Hydroxydecanoyl-[acyl-carrier protein] => H2O + trans-Dec-2-enoyl-[acyl-carrier protein]  (cytosol)
   Genes: 525258.3.peg.149

4. acyl-[acyl-carrier-protein] synthetase  (n-C12:0), EC 6.2.1.
   acyl carrier protein + ATP + laurate => AMP + Dodecanoyl-ACP (n-C12:0ACP) + Diphosphate  (cytosol)

5. 3-oxoacyl-[acyl-carrier-protein] synthase (n-C14:0), EC 2.3.1.86
   Dodecanoyl-ACP (n-C12:0ACP) + H+ + Malonyl-[acyl-carrier protein] => 3-Oxotetradecanoyl-[acyl-carrier protein] + acyl carrier protein + CO2  (cytosol)
   Genes: 525258.3.peg.3197 and 525258.3.peg.3202

6. 3-oxoacyl-[acyl-carrier-protein] reductase (n-C14:0), EC 1.1.1.100, 2.3.1.-, 2.3.1.85
   3-Oxotetradecanoyl-[acyl-carrier protein] + H+ + NADPH <=> (R)-3-Hydroxytetradecanoyl-[acyl-carrier protein] + NADP+  (cytosol)
   Genes: 525258.3.peg.1464 or 525258.3.peg.3199 or 525258.3.peg.3375

7. 3-hydroxyacyl-[acyl-carrier-protein] dehydratase (n-C14:0), EC 2.3.1.-, 2.3.1.85, 2.3.1.86
   (R)-3-Hydroxytetradecanoyl-[acyl-carrier protein] => H2O + trans-Tetradec-2-enoyl-[acyl-carrier protein]  (cytosol)
   Genes: 525258.3.peg.149

8. 10-methyl-undecanoyl-ACPmalonyl-[acyl-carrier-protein] C-acyltransferase (decarboxylating)
   10-methyl-undecanoyl-ACP + H+ + Malonyl-[acyl-carrier protein] => 12-methyl-3-oxo-tridecanoyl-ACP + acyl carrier protein + CO2  (cytosol)
   Genes: 525258.3.peg.3197 and 525258.3.peg.3202

9. 12-methyl-3-oxo-tridecanoyl-ACPNADP+ oxidoreductase
   12-methyl-3-oxo-tridecanoyl-ACP + H+ + NADPH <=> 12-methyl-3-hydroxy-tridecanoyl-ACP + NADP+  (cytosol)
   Genes: 525258.3.peg.1464 or 525258.3.peg.3199 or 525258.3.peg.3375

10. 12-methyl-3-hydroxy-tridecanoyl-ACP hydro-lyase
   12-methyl-3-hydroxy-tridecanoyl-ACP => 12-methyl-trans-tridec-2-enoyl-ACP + H2O  (cytosol)
   Genes: 525258.3.peg.149

11. 10-methyl-dodecanoyl-ACPmalonyl-[acyl-carrier-protein] C-acyltransferase (decarboxylating)
   10-methyl-dodecanoyl-ACP + H+ + Malonyl-[acyl-carrier protein] => 12-methyl-3-oxo-tetra-decanoyl-ACP + acyl carrier protein + CO2  (cytosol)
   Genes: 525258.3.peg.3197 and 525258.3.peg.3202

12. 12-methyl-3-oxo-tetra-decanoyl-ACPNADP+ oxidoreductase
   12-methyl-3-oxo-tetra-decanoyl-ACP + H+ + NADPH <=> 12-methyl-3-hydroxy-tetra-decanoyl-ACP + NADP+  (cytosol)
   Genes: 525258.3.peg.1464 or 525258.3.peg.3199 or 525258.3.peg.3375

13. 12-methyl-3-hydroxy-tetra-decanoyl-ACP hydro-lyase
   12-methyl-3-hydroxy-tetra-decanoyl-ACP => 12-methyl-trans-tetra-dec-2-enoyl-ACP + H2O  (cytosol)
   Genes: 525258.3.peg.149

14. 11-methyl-dodecanoyl-ACPmalonyl-[acyl-carrier-protein] C-acyltransferase (decarboxylating)
   11-methyl-dodecanoyl-ACP + H+ + Malonyl-[acyl-carrier protein] => 13-methyl-3-oxo-tetra-decanoyl-ACP + acyl carrier protein + CO2  (cytosol)
   Genes: 525258.3.peg.3197 and 525258.3.peg.3202

15. 13-methyl-3-oxo-tetra-decanoyl-ACPNADP+ oxidoreductase
   13-methyl-3-oxo-tetra-decanoyl-ACP + H+ + NADPH <=> 13-methyl-3-hydroxy-tetra-decanoyl-ACP + NADP+  (cytosol)
   Genes: 525258.3.peg.1464 or 525258.3.peg.3199 or 525258.3.peg.3375

16. 13-methyl-3-hydroxy-tetra-decanoyl-ACP hydro-lyase
   13-methyl-3-hydroxy-tetra-decanoyl-ACP => 13-methyl-trans-tetra-dec-2-enoyl-ACP + H2O  (cytosol)
   Genes: 525258.3.peg.149

17. 3-oxoacyl-[acyl-carrier-protein] synthase (n-C12:0), EC 2.3.1.86
   Decanoyl-ACP (n-C10:0ACP) + H+ + Malonyl-[acyl-carrier protein] => 3-Oxododecanoyl-[acyl-carrier protein] + acyl carrier protein + CO2  (cytosol)
   Genes: 525258.3.peg.3197 and 525258.3.peg.3202

18. 3-oxoacyl-[acyl-carrier-protein] reductase (n-C12:0), EC 1.1.1.100, 2.3.1.-, 2.3.1.85
   3-Oxododecanoyl-[acyl-carrier protein] + H+ + NADPH <=> (R)-3-Hydroxydodecanoyl-[acyl-carrier protein] + NADP+  (cytosol)
   Genes: 525258.3.peg.1464 or 525258.3.peg.3199 or 525258.3.peg.3375

19. 3-hydroxyacyl-[acyl-carrier-protein] dehydratase (n-C12:0), EC 2.3.1.-, 2.3.1.85, 2.3.1.86
   (R)-3-Hydroxydodecanoyl-[acyl-carrier protein] => H2O + trans-Dodec-2-enoyl-[acyl-carrier protein]  (cytosol)
   Genes: 525258.3.peg.149

20. 12-methyl-tridecanoyl-ACPmalonyl-[acyl-carrier-protein] C-acyltransferase (decarboxylating)
   12-methyl-tridecanoyl-ACP + H+ + Malonyl-[acyl-carrier protein] => 14-methyl-3-oxo-pentadecanoyl-ACP + acyl carrier protein + CO2  (cytosol)
   Genes: 525258.3.peg.3197 and 525258.3.peg.3202

21. 14-methyl-3-oxo-pentadecanoyl-ACPNADP+ oxidoreductase
   14-methyl-3-oxo-pentadecanoyl-ACP + H+ + NADPH <=> 14-methyl-3-hydroxy-pentadecanoyl-ACP + NADP+  (cytosol)
   Genes: 525258.3.peg.1464 or 525258.3.peg.3199 or 525258.3.peg.3375

22. 14-methyl-3-hydroxy-pentadecanoyl-ACP hydro-lyase
   14-methyl-3-hydroxy-pentadecanoyl-ACP => 14-methyl-trans-pentadec-2-enoyl-ACP + H2O  (cytosol)
   Genes: 525258.3.peg.149

23. 12-methyl-tetra-decanoyl-ACPmalonyl-[acyl-carrier-protein] C-acyltransferase (decarboxylating)
   12-methyl-tetra-decanoyl-ACP + H+ + Malonyl-[acyl-carrier protein] => 14-methyl-3-oxo-hexa-decanoyl-ACP + acyl carrier protein + CO2  (cytosol)
   Genes: 525258.3.peg.3197 and 525258.3.peg.3202

24. 14-methyl-3-oxo-hexa-decanoyl-ACPNADP+ oxidoreductase
   14-methyl-3-oxo-hexa-decanoyl-ACP + H+ + NADPH <=> 14-methyl-3-hydroxy-hexa-decanoyl-ACP + NADP+  (cytosol)
   Genes: 525258.3.peg.1464 or 525258.3.peg.3199 or 525258.3.peg.3375

25. 14-methyl-3-hydroxy-hexa-decanoyl-ACP hydro-lyase
   14-methyl-3-hydroxy-hexa-decanoyl-ACP => 14-methyl-trans-hexa-dec-2-enoyl-ACP + H2O  (cytosol)
   Genes: 525258.3.peg.149

26. 13-methyl-tetra-decanoyl-ACPmalonyl-[acyl-carrier-protein] C-acyltransferase (decarboxylating)
   13-methyl-tetra-decanoyl-ACP + H+ + Malonyl-[acyl-carrier protein] => 15-methyl-3-oxo-hexa-decanoyl-ACP + acyl carrier protein + CO2  (cytosol)
   Genes: 525258.3.peg.3197 and 525258.3.peg.3202

27. 15-methyl-3-oxo-hexa-decanoyl-ACPNADP+ oxidoreductase
   15-methyl-3-oxo-hexa-decanoyl-ACP + H+ + NADPH <=> 15-methyl-3-hydroxy-hexa-decanoyl-ACP + NADP+  (cytosol)
   Genes: 525258.3.peg.1464 or 525258.3.peg.3199 or 525258.3.peg.3375

28. 15-methyl-3-hydroxy-hexa-decanoyl-ACP hydro-lyase
   15-methyl-3-hydroxy-hexa-decanoyl-ACP => 15-methyl-trans-hexa-dec-2-enoyl-ACP + H2O  (cytosol)
   Genes: 525258.3.peg.149

29. 3-oxoacyl-[acyl-carrier-protein] synthase (n-C16:0), EC 2.3.1.86
   H+ + Malonyl-[acyl-carrier protein] + Myristoyl-ACP (n-C14:0ACP) => 3-Oxohexadecanoyl-[acyl-carrier protein] + acyl carrier protein + CO2  (cytosol)
   Genes: 525258.3.peg.3197 and 525258.3.peg.3202

30. 3-oxoacyl-[acyl-carrier-protein] reductase (n-C16:0), EC 1.1.1.100, 2.3.1.-, 2.3.1.85
   3-Oxohexadecanoyl-[acyl-carrier protein] + H+ + NADPH <=> R-3-hydroxypalmitoyl-[acyl-carrier protein] + NADP+  (cytosol)
   Genes: 525258.3.peg.1464 or 525258.3.peg.3199 or 525258.3.peg.3375

31. 3-hydroxyacyl-[acyl-carrier-protein] dehydratase (n-C16:0), EC 2.3.1.-, 2.3.1.85, 2.3.1.86
   R-3-hydroxypalmitoyl-[acyl-carrier protein] => H2O + trans-Hexadec-2-enoyl-[acyl-carrier protein]  (cytosol)
   Genes: 525258.3.peg.149

32. 3-oxoacyl-[acyl-carrier-protein] synthase (n-C18:0), EC 2.3.1.41
   H+ + Malonyl-[acyl-carrier protein] + Palmitoyl-ACP (n-C16:0ACP) => 3-Oxooctadecanoyl-[acyl-carrier protein] + acyl carrier protein + CO2  (cytosol)
   Genes: 525258.3.peg.3197 and 525258.3.peg.3202

33. 3-oxoacyl-[acyl-carrier-protein] reductase (n-C18:0), EC 1.1.1.100
   3-Oxooctadecanoyl-[acyl-carrier protein] + H+ + NADPH <=> (R)-3-Hydroxyoctadecanoyl-[acyl-carrier protein] + NADP+  (cytosol)
   Genes: 525258.3.peg.1464 or 525258.3.peg.3199 or 525258.3.peg.3375

34. 3-hydroxyacyl-[acyl-carrier-protein] dehydratase (n-C18:0), EC 2.3.1.-, 4.2.1.-, 4.2.1.61
   (R)-3-Hydroxyoctadecanoyl-[acyl-carrier protein] => H2O + trans-octadec-2-enoyl-[acyl-carrier protein]  (cytosol)
   Genes: 525258.3.peg.149

35. 2-methylpropionyl-ACPmalonyl-[acyl-carrier-protein] C-acyltransferase (decarboxylating)
   2-methylpropionyl-ACP,isobutyryl-ACP + H+ + Malonyl-[acyl-carrier protein] => 4-methyl-3-oxo-pentanoyl-ACP + acyl carrier protein + CO2  (cytosol)
   Genes: 525258.3.peg.3197 and 525258.3.peg.3202

36. 4-methyl-3-oxo-pentanoyl-ACPNADP+ oxidoreductase
   4-methyl-3-oxo-pentanoyl-ACP + H+ + NADPH <=> 4-methyl-3-hydroxy-pentanoyl-ACP + NADP+  (cytosol)
   Genes: 525258.3.peg.1464 or 525258.3.peg.3199 or 525258.3.peg.3375

37. 4-methyl-3-hydroxy-pentanoyl-ACP hydro-lyase
   4-methyl-3-hydroxy-pentanoyl-ACP => 4-methyl-trans-pent-2-enoyl-ACP + H2O  (cytosol)
   Genes: 525258.3.peg.149

38. 3-methylbutanoyl-ACPmalonyl-[acyl-carrier-protein] C-acyltransferase (decarboxylating)
   3-methylbutanoyl-ACP,isovaleryl-ACP + H+ + Malonyl-[acyl-carrier protein] => 5-methyl-3-oxo-hexanoyl-ACP + acyl carrier protein + CO2  (cytosol)
   Genes: 525258.3.peg.3197 and 525258.3.peg.3202

39. 5-methyl-3-oxo-hexanoyl-ACPNADP+ oxidoreductase
   5-methyl-3-oxo-hexanoyl-ACP + H+ + NADPH <=> 5-methyl-3-hydroxy-hexanoyl-ACP + NADP+  (cytosol)
   Genes: 525258.3.peg.1464 or 525258.3.peg.3199 or 525258.3.peg.3375

40. 5-methyl-3-hydroxy-hexanoyl-ACP hydro-lyase
   5-methyl-3-hydroxy-hexanoyl-ACP => 5-methyl-trans-hex-2-enoyl-ACP + H2O  (cytosol)
   Genes: 525258.3.peg.149

41. 4-methyl-3-oxo-hexanoyl-ACPmalonyl-[acyl-carrier-protein] C-acyltransferase (decarboxylating)
   2-methylbutanoyl-ACP,2-methylbutyryl-ACP + H+ + Malonyl-[acyl-carrier protein] => 4-methyl-3-oxo-hexanoyl-ACP + acyl carrier protein + CO2  (cytosol)
   Genes: 525258.3.peg.3197 and 525258.3.peg.3202

42. 4-methyl-3-oxo-hexanoyl-ACPNADP+ oxidoreductase
   4-methyl-3-oxo-hexanoyl-ACP + H+ + NADPH <=> 4-methyl-3-hydroxy-hexanoyl-ACP + NADP+  (cytosol)
   Genes: 525258.3.peg.1464 or 525258.3.peg.3199 or 525258.3.peg.3375

43. 4-methyl-3-hydroxy-hexanoyl-ACP hydro-lyase
   4-methyl-3-hydroxy-hexanoyl-ACP => 4-methyl-trans-hex-2-enoyl-ACP + H2O  (cytosol)
   Genes: 525258.3.peg.149

44. 4-methyl-pentanoyl-ACPmalonyl-[acyl-carrier-protein] C-acyltransferase (decarboxylating)
   4-methyl-pentanoyl-ACP + H+ + Malonyl-[acyl-carrier protein] => 6-methyl-3-oxo-heptanoyl-ACP + acyl carrier protein + CO2  (cytosol)
   Genes: 525258.3.peg.3197 and 525258.3.peg.3202

45. 6-methyl-3-oxo-heptanoyl-ACPNADP+ oxidoreductase
   6-methyl-3-oxo-heptanoyl-ACP + H+ + NADPH <=> 6-methyl-3-hydroxy-heptanoyl-ACP + NADP+  (cytosol)
   Genes: 525258.3.peg.1464 or 525258.3.peg.3199 or 525258.3.peg.3375

46. 6-methyl-3-hydroxy-heptanoyl-ACP hydro-lyase
   6-methyl-3-hydroxy-heptanoyl-ACP => 6-methyl-trans-hept-2-enoyl-ACP + H2O  (cytosol)
   Genes: 525258.3.peg.149

47. 4-methyl-hexanoyl-ACPmalonyl-[acyl-carrier-protein] C-acyltransferase (decarboxylating)
   4-methyl-hexanoyl-ACP + H+ + Malonyl-[acyl-carrier protein] => 6-methyl-3-oxo-octanoyl-ACP + acyl carrier protein + CO2  (cytosol)
   Genes: 525258.3.peg.3197 and 525258.3.peg.3202

48. 6-methyl-3-oxo-octanoyl-ACPNADP+ oxidoreductase
   6-methyl-3-oxo-octanoyl-ACP + H+ + NADPH <=> 6-methyl-3-hydroxy-octanoyl-ACP + NADP+  (cytosol)
   Genes: 525258.3.peg.1464 or 525258.3.peg.3199 or 525258.3.peg.3375

49. 6-methyl-3-hydroxy-octanoyl-ACP hydro-lyase
   6-methyl-3-hydroxy-octanoyl-ACP => 6-methyl-trans-oct-2-enoyl-ACP + H2O  (cytosol)
   Genes: 525258.3.peg.149

50. 5-methyl-hexanoyl-ACPmalonyl-[acyl-carrier-protein] C-acyltransferase (decarboxylating)
   5-methyl-hexanoyl-ACP + H+ + Malonyl-[acyl-carrier protein] => 7-methyl-3-oxo-octanoyl-ACP + acyl carrier protein + CO2  (cytosol)
   Genes: 525258.3.peg.3197 and 525258.3.peg.3202

51. 7-methyl-3-oxo-octanoyl-ACPNADP+ oxidoreductase
   7-methyl-3-oxo-octanoyl-ACP + H+ + NADPH <=> 7-methyl-3-hydroxy-octanoyl-ACP + NADP+  (cytosol)
   Genes: 525258.3.peg.1464 or 525258.3.peg.3199 or 525258.3.peg.3375

52. 7-methyl-3-hydroxy-octanoyl-ACP hydro-lyase
   7-methyl-3-hydroxy-octanoyl-ACP => 7-methyl-trans-oct-2-enoyl-ACP + H2O  (cytosol)
   Genes: 525258.3.peg.149

53. 3-oxoacyl-[acyl-carrier-protein] synthase (n-C6:0), EC 2.3.1.86
   Butyryl-ACP (n-C4:0ACP) + H+ + Malonyl-[acyl-carrier protein] => 3-Oxohexanoyl-[acyl-carrier protein] + acyl carrier protein + CO2  (cytosol)
   Genes: 525258.3.peg.3197 and 525258.3.peg.3202

54. 3-oxoacyl-[acyl-carrier-protein] reductase (n-C6:0), EC 1.1.1.100, 2.3.1.-, 2.3.1.85
   3-Oxohexanoyl-[acyl-carrier protein] + H+ + NADPH <=> (R)-3-Hydroxyhexanoyl-[acyl-carrier protein] + NADP+  (cytosol)
   Genes: 525258.3.peg.1464 or 525258.3.peg.3199 or 525258.3.peg.3375

55. 3-hydroxyacyl-[acyl-carrier-protein] dehydratase (n-C6:0), EC 2.3.1.-, 2.3.1.85, 2.3.1.86
   (R)-3-Hydroxyhexanoyl-[acyl-carrier protein] => H2O + trans-Hex-2-enoyl-[acyl-carrier protein]  (cytosol)
   Genes: 525258.3.peg.149

56. 6-methyl-heptanoyl-ACPmalonyl-[acyl-carrier-protein] C-acyltransferase (decarboxylating)
   6-methyl-heptanoyl-ACP + H+ + Malonyl-[acyl-carrier protein] => 8-methyl-3-oxo-nonanoyl-ACP + acyl carrier protein + CO2  (cytosol)
   Genes: 525258.3.peg.3197 and 525258.3.peg.3202

57. 8-methyl-3-oxo-nonanoyl-ACPNADP+ oxidoreductase
   8-methyl-3-oxo-nonanoyl-ACP + H+ + NADPH <=> 8-methyl-3-hydroxy-nonanoyl-ACP + NADP+  (cytosol)
   Genes: 525258.3.peg.1464 or 525258.3.peg.3199 or 525258.3.peg.3375

58. 8-methyl-3-hydroxy-nonanoyl-ACP hydro-lyase
   8-methyl-3-hydroxy-nonanoyl-ACP => 8-methyl-trans-non-2-enoyl-ACP + H2O  (cytosol)
   Genes: 525258.3.peg.149

59. 6-methyl-octanoyl-ACPmalonyl-[acyl-carrier-protein] C-acyltransferase (decarboxylating)
   6-methyl-octanoyl-ACP + H+ + Malonyl-[acyl-carrier protein] => 8-methyl-3-oxo-decanoyl-ACP + acyl carrier protein + CO2  (cytosol)
   Genes: 525258.3.peg.3197 and 525258.3.peg.3202

60. 8-methyl-3-oxo-decanoyl-ACPNADP+ oxidoreductase
   8-methyl-3-oxo-decanoyl-ACP + H+ + NADPH <=> 8-methyl-3-hydroxy-decanoyl-ACP + NADP+  (cytosol)
   Genes: 525258.3.peg.1464 or 525258.3.peg.3199 or 525258.3.peg.3375

61. 8-methyl-3-hydroxy-decanoyl-ACP hydro-lyase
   8-methyl-3-hydroxy-decanoyl-ACP => 8-methyl-trans-dec-2-enoyl-ACP + H2O  (cytosol)
   Genes: 525258.3.peg.149

62. 7-methyl-octanoyl-ACPmalonyl-[acyl-carrier-protein] C-acyltransferase (decarboxylating)
   7-methyl-octanoyl-ACP + H+ + Malonyl-[acyl-carrier protein] => 9-methyl-3-oxo-decanoyl-ACP + acyl carrier protein + CO2  (cytosol)
   Genes: 525258.3.peg.3197 and 525258.3.peg.3202

63. 9-methyl-3-oxo-decanoyl-ACPNADP+ oxidoreductase
   9-methyl-3-oxo-decanoyl-ACP + H+ + NADPH <=> 9-methyl-3-hydroxy-decanoyl-ACP + NADP+  (cytosol)
   Genes: 525258.3.peg.1464 or 525258.3.peg.3199 or 525258.3.peg.3375

64. 9-methyl-3-hydroxy-decanoyl-ACP hydro-lyase
   9-methyl-3-hydroxy-decanoyl-ACP => 9-methyl-trans-dec-2-enoyl-ACP + H2O  (cytosol)
   Genes: 525258.3.peg.149

65. 3-oxoacyl-[acyl-carrier-protein] synthase (n-C8:0), EC 2.3.1.86
   H+ + Hexanoyl-ACP (n-C6:0ACP) + Malonyl-[acyl-carrier protein] => 3-Oxooctanoyl-[acyl-carrier protein] + acyl carrier protein + CO2  (cytosol)
   Genes: 525258.3.peg.3197 and 525258.3.peg.3202

66. 3-oxoacyl-[acyl-carrier-protein] reductase (n-C8:0), EC 1.1.1.100, 2.3.1.-, 2.3.1.85
   3-Oxooctanoyl-[acyl-carrier protein] + H+ + NADPH <=> (R)-3-Hydroxyoctanoyl-[acyl-carrier protein] + NADP+  (cytosol)
   Genes: 525258.3.peg.1464 or 525258.3.peg.3199 or 525258.3.peg.3375

67. 3-hydroxyacyl-[acyl-carrier-protein] dehydratase (n-C8:0), EC 2.3.1.-, 2.3.1.85, 2.3.1.86
   (R)-3-Hydroxyoctanoyl-[acyl-carrier protein] => H2O + trans-Oct-2-enoyl-[acyl-carrier protein]  (cytosol)
   Genes: 525258.3.peg.149

68. 8-methyl-decanoyl-ACPmalonyl-[acyl-carrier-protein] C-acyltransferase (decarboxylating)
   8-methyl-decanoyl-ACP + H+ + Malonyl-[acyl-carrier protein] => 10-methyl-3-oxo-dodecanoyl-ACP + acyl carrier protein + CO2  (cytosol)
   Genes: 525258.3.peg.3197 and 525258.3.peg.3202

69. 10-methyl-3-oxo-dodecanoyl-ACPNADP+ oxidoreductase
   10-methyl-3-oxo-dodecanoyl-ACP + H+ + NADPH <=> 10-methyl-3-hydroxy-dodecanoyl-ACP + NADP+  (cytosol)
   Genes: 525258.3.peg.1464 or 525258.3.peg.3199 or 525258.3.peg.3375

70. 10-methyl-3-hydroxy-dodecanoyl-ACP hydro-lyase
   10-methyl-3-hydroxy-dodecanoyl-ACP => 10-methyl-trans-dodec-2-enoyl-ACP + H2O  (cytosol)
   Genes: 525258.3.peg.149

71. 8-methyl-nonanoyl-ACPmalonyl-[acyl-carrier-protein] C-acyltransferase (decarboxylating)
   8-methyl-nonanoyl-ACP + H+ + Malonyl-[acyl-carrier protein] => 10-methyl-3-oxo-undecanoyl-ACP + acyl carrier protein + CO2  (cytosol)
   Genes: 525258.3.peg.3197 and 525258.3.peg.3202

72. 10-methyl-3-oxo-undecanoyl-ACPNADP+ oxidoreductase
   10-methyl-3-oxo-undecanoyl-ACP + H+ + NADPH <=> 10-methyl-3-hydroxy-undecanoyl-ACP + NADP+  (cytosol)
   Genes: 525258.3.peg.1464 or 525258.3.peg.3199 or 525258.3.peg.3375

73. 10-methyl-3-hydroxy-undecanoyl-ACP hydro-lyase
   10-methyl-3-hydroxy-undecanoyl-ACP => 10-methyl-trans-undec-2-enoyl-ACP + H2O  (cytosol)
   Genes: 525258.3.peg.149

74. 9-methyl-decanoyl-ACPmalonyl-[acyl-carrier-protein] C-acyltransferase (decarboxylating)
   9-methyl-decanoyl-ACP + H+ + Malonyl-[acyl-carrier protein] => 11-methyl-3-oxo-dodecanoyl-ACP + acyl carrier protein + CO2  (cytosol)
   Genes: 525258.3.peg.3197 and 525258.3.peg.3202

75. 11-methyl-3-oxo-dodecanoyl-ACPNADP+ oxidoreductase
   11-methyl-3-oxo-dodecanoyl-ACP + H+ + NADPH <=> 11-methyl-3-hydroxy-dodecanoyl-ACP + NADP+  (cytosol)
   Genes: 525258.3.peg.1464 or 525258.3.peg.3199 or 525258.3.peg.3375

76. 11-methyl-3-hydroxy-dodecanoyl-ACP hydro-lyase
   11-methyl-3-hydroxy-dodecanoyl-ACP => 11-methyl-trans-dodec-2-enoyl-ACP + H2O  (cytosol)
   Genes: 525258.3.peg.149

77. 3-hydroxyacyl-CoA dehydratase (3-hydroxyisobutyryl-CoA), EC 4.2.1.17
   2-Methylprop-2-enoyl-CoA + H2O => (S)-3-Hydroxyisobutyryl-CoA  (cytosol)

78. 3-hydroxyacyl-CoA ((R)-3-hydroxybutanoyl-CoA)
   (R)-3-hydroxybutanoyl-CoA(4-) <=> crotonoyl-CoA(4-) + H2O  (cytosol)
   Genes: 525258.3.peg.2034 or 525258.3.peg.3308

79. 3-hydroxyacyl-CoA dehydratase (3-hydroxybutanoyl-CoA), EC 4.2.1.150, 4.2.1.17, 4.2.1.55
   (S)-3-hydroxybutanoyl-CoA(4-) <=> crotonoyl-CoA(4-) + H2O  (cytosol)

80. fatty-acid--CoA ligase (tetradecanoate)
   ATP + CoA + tetradecanoate (n-C14:0) <=> AMP + Diphosphate + Tetradecanoyl-CoA (n-C14:0CoA)  (cytosol)
   Genes: 525258.3.peg.1156

81. fatty-acid--CoA ligase (hexadecanoate), EC 6.2.1.3
   ATP + CoA + Hexadecanoate (n-C16:0) <=> AMP + Palmitoyl-CoA (n-C16:0CoA) + Diphosphate  (cytosol)
   Genes: 525258.3.peg.1156

82. Fatty-Acid- Coenzyme A Ligase (Hexadecenoate)
   ATP + CoA + Hexadecenoate (n-C16:1) <=> AMP + Hexadecenoyl-CoA (n-C16:1CoA) + Diphosphate  (cytosol)
   Genes: 525258.3.peg.1156

83. fatty-acid--CoA ligase (octadecanoate), EC 6.2.1.3
   ATP + CoA + octadecanoate (n-C18:0) <=> AMP + Diphosphate + Stearoyl-CoA (n-C18:0CoA)  (cytosol)
   Genes: 525258.3.peg.1156

84. fatty-acid--CoA ligase (octadecenoate)
   ATP + CoA + octadecenoate (n-C18:1) <=> AMP + Octadecenoyl-CoA (n-C18:1CoA) + Diphosphate  (cytosol)
   Genes: 525258.3.peg.1156

85. fatty-acid--CoA ligase (ANTEISO15)
   ATP + CoA + Fatty acid (Anteiso-C15:0) <=> fa4coa,Anteiso-C15:0 CoA Anteisopentadecanoyl-CoA + AMP + Diphosphate  (cytosol)
   Genes: 525258.3.peg.1156

86. fatty-acid--CoA ligase (ANTEISO17)
   ATP + CoA + Fatty acid (Anteiso-C17:0) <=> fa12coa,Anteiso-C17:0 CoA Anteisoheptadecanoyl-CoA + AMP + Diphosphate  (cytosol)
   Genes: 525258.3.peg.1156

87. fatty-acid--CoA ligase (ISO14)
   ATP + CoA + Fatty acid (Iso-C14:0) <=> AMP + fa1coa,Iso-C14:0 CoA Isotetradecanoyl-CoA + Diphosphate  (cytosol)
   Genes: 525258.3.peg.1156

88. fatty-acid--CoA ligase (ISO15)
   ATP + CoA + Fatty acid (Iso-C15:0) <=> AMP + fa3coa,Iso-C15:0 CoA Isopentadecanoyl-CoA + Diphosphate  (cytosol)
   Genes: 525258.3.peg.1156

89. fatty-acid--CoA ligase (ISO16)
   ATP + CoA + Fatty acid (iso-C16:0) <=> AMP + fa6coa,Iso-C16:0 CoA Isohexadecanoyl-CoA + Diphosphate  (cytosol)
   Genes: 525258.3.peg.1156

90. fatty-acid--CoA ligase (ISO17)
   ATP + CoA + Fatty acid (Iso-C17:0) <=> AMP + fa11coa, Iso-C17:0 CoA Isoheptadecanoyl-CoA + Diphosphate  (cytosol)
   Genes: 525258.3.peg.1156

91. 3-hydroxyacyl-CoA dehydrogenase (acetoacetyl-CoA), EC 1.1.1.35
   Acetoacetyl-CoA + H+ + NADH <=> (S)-3-hydroxybutanoyl-CoA(4-) + NAD+  (cytosol)

92. beta-ketoacyl-ACP synthase, EC 2.3.1.-, 2.3.1.179, 2.3.1.180
   Acetyl-ACP + H+ + Malonyl-[acyl-carrier protein] => acyl carrier protein + Acetoacetyl-ACP + CO2  (cytosol)
   Genes: 525258.3.peg.3197 and 525258.3.peg.3202

93. 3-oxoacyl-[acyl-carrier-protein] reductase (n-C4:0), EC 1.1.1.100
   Acetoacetyl-ACP + H+ + NADPH <=> (3R)-3-Hydroxyacyl-[acyl-carrier protein] + NADP+  (cytosol)
   Genes: 525258.3.peg.1464 or 525258.3.peg.3199 or 525258.3.peg.3375

94. 3-hydroxyacyl-[acyl-carrier-protein] dehydratase (n-C4:0), EC 4.2.1.58
   (3R)-3-Hydroxyacyl-[acyl-carrier protein] => But-2-enoyl-[acyl-carrier protein] + H2O  (cytosol)
   Genes: 525258.3.peg.149

95. 3-hydroxy-palmetoyl-ACP synthesis
   2 H+ + Malonyl-[acyl-carrier protein] + Myristoyl-ACP (n-C14:0ACP) + NADPH => R-3-hydroxypalmitoyl-[acyl-carrier protein] + acyl carrier protein + CO2 + NADP+  (cytosol)

Genes: 525258.3.peg.149, 525258.3.peg.1464, 525258.3.peg.3199, 525258.3.peg.3375, 525258.3.peg.3197, 525258.3.peg.3202, 525258.3.peg.2034, 525258.3.peg.3308, 525258.3.peg.1156

Subsystem: Fatty acid synthesis